Reactions with no subsystem in an organism or community that the file does not name (part 102 of 106)
Subsystem of modelKMX_Glucoseoxidase (edkerk/pcSecYeastSpecies), a genome-scale metabolic model of an organism or community that the file does not name. It holds 17130 reactions and 738 genes.

16956. r_KLMA_30222_peptide_translation
   957 ATP + 1914 H2O + 957 GTP + 35 Val-tRNA(Val) + 24 Ile-tRNA(Ile) + 26 Leu-tRNA(Leu) + 7 Trp-tRNA(Trp) + 14 Met-tRNA(Met) + 3 Cys-tRNA(Cys) + 20 His-tRNA(His) + 18 Tyr-tRNA(Tyr) + 24 Ala-tRNA(Ala) + 32 Asn-tRNA(Asn) + 17 Gln-tRNA(Gln) + 21 Gly-tRNA(Gly) + 43 Lys-tRNA(Lys) + 18 Phe-tRNA(Phe) + 15 Pro-tRNA(Pro) + 37 Ser-tRNA(Ser) + 28 Thr-tRNA(Thr) + 34 Asp-tRNA(Asp) + 34 s_0428 + 28 s_0748 -> 1914 H+ + 957 ADP + 1914 phosphate + 957 GDP + 35 tRNA(Val), cytoplasmic + 24 tRNA(Ile), cytoplasmic + 26 tRNA(Leu), cytoplasmic + 7 tRNA(Trp), cytoplasmic + 14 tRNA(Met), cytoplasmic + 3 tRNA(Cys), cytoplasmic + 20 tRNA(His), cytoplasmic + 18 tRNA(Tyr), cytoplasmic + 24 tRNA(Ala), cytoplasmic + 32 tRNA(Asn), cytoplasmic + 17 tRNA(Gln), cytoplasmic + 21 tRNA(Gly), cytoplasmic + 43 tRNA(Lys), cytoplasmic + 18 tRNA(Phe), cytoplasmic + 15 tRNA(Pro), cytoplasmic + 37 tRNA(Ser), cytoplasmic + 28 tRNA(Thr), cytoplasmic + 34 tRNA(Asp), cytoplasmic + 34 s_1583 + 28 s_1591 + KLMA 30222 peptide  (cytoplasm)

16957. r_KLMA_30229_peptide_translation
   1521 ATP + 3042 H2O + 1521 GTP + 46 Val-tRNA(Val) + 46 Ile-tRNA(Ile) + 65 Leu-tRNA(Leu) + 3 Trp-tRNA(Trp) + 17 Met-tRNA(Met) + Cys-tRNA(Cys) + 8 His-tRNA(His) + 9 Tyr-tRNA(Tyr) + 50 Ala-tRNA(Ala) + 28 Asn-tRNA(Asn) + 35 Gln-tRNA(Gln) + 46 Gly-tRNA(Gly) + 79 Lys-tRNA(Lys) + 24 Phe-tRNA(Phe) + 29 Pro-tRNA(Pro) + 58 Ser-tRNA(Ser) + 30 Thr-tRNA(Thr) + 56 Asp-tRNA(Asp) + 42 s_0428 + 88 s_0748 -> 3042 H+ + 1521 ADP + 3042 phosphate + 1521 GDP + 46 tRNA(Val), cytoplasmic + 46 tRNA(Ile), cytoplasmic + 65 tRNA(Leu), cytoplasmic + 3 tRNA(Trp), cytoplasmic + 17 tRNA(Met), cytoplasmic + tRNA(Cys), cytoplasmic + 8 tRNA(His), cytoplasmic + 9 tRNA(Tyr), cytoplasmic + 50 tRNA(Ala), cytoplasmic + 28 tRNA(Asn), cytoplasmic + 35 tRNA(Gln), cytoplasmic + 46 tRNA(Gly), cytoplasmic + 79 tRNA(Lys), cytoplasmic + 24 tRNA(Phe), cytoplasmic + 29 tRNA(Pro), cytoplasmic + 58 tRNA(Ser), cytoplasmic + 30 tRNA(Thr), cytoplasmic + 56 tRNA(Asp), cytoplasmic + 42 s_1583 + 88 s_1591 + KLMA 30229 peptide  (cytoplasm)

16958. r_KLMA_30262_peptide_translation
   683 ATP + 1366 H2O + 683 GTP + 24 Val-tRNA(Val) + 24 Ile-tRNA(Ile) + 37 Leu-tRNA(Leu) + 5 Trp-tRNA(Trp) + 9 Met-tRNA(Met) + 5 Cys-tRNA(Cys) + 8 His-tRNA(His) + 22 Tyr-tRNA(Tyr) + 14 Ala-tRNA(Ala) + 14 Asn-tRNA(Asn) + 14 Gln-tRNA(Gln) + 16 Gly-tRNA(Gly) + 31 Lys-tRNA(Lys) + 13 Phe-tRNA(Phe) + 17 Pro-tRNA(Pro) + 17 Ser-tRNA(Ser) + 15 Thr-tRNA(Thr) + 24 Asp-tRNA(Asp) + 14 s_0428 + 18 s_0748 -> 1366 H+ + 683 ADP + 1366 phosphate + 683 GDP + 24 tRNA(Val), cytoplasmic + 24 tRNA(Ile), cytoplasmic + 37 tRNA(Leu), cytoplasmic + 5 tRNA(Trp), cytoplasmic + 9 tRNA(Met), cytoplasmic + 5 tRNA(Cys), cytoplasmic + 8 tRNA(His), cytoplasmic + 22 tRNA(Tyr), cytoplasmic + 14 tRNA(Ala), cytoplasmic + 14 tRNA(Asn), cytoplasmic + 14 tRNA(Gln), cytoplasmic + 16 tRNA(Gly), cytoplasmic + 31 tRNA(Lys), cytoplasmic + 13 tRNA(Phe), cytoplasmic + 17 tRNA(Pro), cytoplasmic + 17 tRNA(Ser), cytoplasmic + 15 tRNA(Thr), cytoplasmic + 24 tRNA(Asp), cytoplasmic + 14 s_1583 + 18 s_1591 + KLMA 30262 peptide  (cytoplasm)

16959. r_KLMA_30264_peptide_translation
   777 ATP + 1554 H2O + 777 GTP + 41 Val-tRNA(Val) + 13 Ile-tRNA(Ile) + 22 Leu-tRNA(Leu) + 7 Trp-tRNA(Trp) + 7 Met-tRNA(Met) + Cys-tRNA(Cys) + 17 His-tRNA(His) + 13 Tyr-tRNA(Tyr) + 31 Ala-tRNA(Ala) + 7 Asn-tRNA(Asn) + 8 Gln-tRNA(Gln) + 31 Gly-tRNA(Gly) + 45 Lys-tRNA(Lys) + 15 Phe-tRNA(Phe) + 14 Pro-tRNA(Pro) + 21 Ser-tRNA(Ser) + 29 Thr-tRNA(Thr) + 17 Asp-tRNA(Asp) + 31 s_0428 + 18 s_0748 -> 1554 H+ + 777 ADP + 1554 phosphate + 777 GDP + 41 tRNA(Val), cytoplasmic + 13 tRNA(Ile), cytoplasmic + 22 tRNA(Leu), cytoplasmic + 7 tRNA(Trp), cytoplasmic + 7 tRNA(Met), cytoplasmic + tRNA(Cys), cytoplasmic + 17 tRNA(His), cytoplasmic + 13 tRNA(Tyr), cytoplasmic + 31 tRNA(Ala), cytoplasmic + 7 tRNA(Asn), cytoplasmic + 8 tRNA(Gln), cytoplasmic + 31 tRNA(Gly), cytoplasmic + 45 tRNA(Lys), cytoplasmic + 15 tRNA(Phe), cytoplasmic + 14 tRNA(Pro), cytoplasmic + 21 tRNA(Ser), cytoplasmic + 29 tRNA(Thr), cytoplasmic + 17 tRNA(Asp), cytoplasmic + 31 s_1583 + 18 s_1591 + KLMA 30264 peptide  (cytoplasm)

16960. r_KLMA_30307_peptide_translation
   1177 ATP + 2354 H2O + 1177 GTP + 34 Val-tRNA(Val) + 53 Ile-tRNA(Ile) + 48 Leu-tRNA(Leu) + 2 Trp-tRNA(Trp) + 11 Met-tRNA(Met) + 7 Cys-tRNA(Cys) + 9 His-tRNA(His) + 7 Tyr-tRNA(Tyr) + 32 Ala-tRNA(Ala) + 25 Asn-tRNA(Asn) + 33 Gln-tRNA(Gln) + 27 Gly-tRNA(Gly) + 64 Lys-tRNA(Lys) + 22 Phe-tRNA(Phe) + 20 Pro-tRNA(Pro) + 51 Ser-tRNA(Ser) + 27 Thr-tRNA(Thr) + 41 Asp-tRNA(Asp) + 32 s_0428 + 43 s_0748 -> 2354 H+ + 1177 ADP + 2354 phosphate + 1177 GDP + 34 tRNA(Val), cytoplasmic + 53 tRNA(Ile), cytoplasmic + 48 tRNA(Leu), cytoplasmic + 2 tRNA(Trp), cytoplasmic + 11 tRNA(Met), cytoplasmic + 7 tRNA(Cys), cytoplasmic + 9 tRNA(His), cytoplasmic + 7 tRNA(Tyr), cytoplasmic + 32 tRNA(Ala), cytoplasmic + 25 tRNA(Asn), cytoplasmic + 33 tRNA(Gln), cytoplasmic + 27 tRNA(Gly), cytoplasmic + 64 tRNA(Lys), cytoplasmic + 22 tRNA(Phe), cytoplasmic + 20 tRNA(Pro), cytoplasmic + 51 tRNA(Ser), cytoplasmic + 27 tRNA(Thr), cytoplasmic + 41 tRNA(Asp), cytoplasmic + 32 s_1583 + 43 s_1591 + KLMA 30307 peptide  (cytoplasm)

16961. r_KLMA_30382_peptide_translation
   921 ATP + 1842 H2O + 921 GTP + 12 Val-tRNA(Val) + 13 Ile-tRNA(Ile) + 11 Leu-tRNA(Leu) + 2 Trp-tRNA(Trp) + 5 Met-tRNA(Met) + Cys-tRNA(Cys) + 2 His-tRNA(His) + 10 Tyr-tRNA(Tyr) + 19 Ala-tRNA(Ala) + 10 Asn-tRNA(Asn) + 10 Gln-tRNA(Gln) + 45 Gly-tRNA(Gly) + 50 Lys-tRNA(Lys) + 15 Phe-tRNA(Phe) + 18 Pro-tRNA(Pro) + 92 Ser-tRNA(Ser) + 12 Thr-tRNA(Thr) + 48 Asp-tRNA(Asp) + 24 s_0428 + 61 s_0748 -> 1842 H+ + 921 ADP + 1842 phosphate + 921 GDP + 12 tRNA(Val), cytoplasmic + 13 tRNA(Ile), cytoplasmic + 11 tRNA(Leu), cytoplasmic + 2 tRNA(Trp), cytoplasmic + 5 tRNA(Met), cytoplasmic + tRNA(Cys), cytoplasmic + 2 tRNA(His), cytoplasmic + 10 tRNA(Tyr), cytoplasmic + 19 tRNA(Ala), cytoplasmic + 10 tRNA(Asn), cytoplasmic + 10 tRNA(Gln), cytoplasmic + 45 tRNA(Gly), cytoplasmic + 50 tRNA(Lys), cytoplasmic + 15 tRNA(Phe), cytoplasmic + 18 tRNA(Pro), cytoplasmic + 92 tRNA(Ser), cytoplasmic + 12 tRNA(Thr), cytoplasmic + 48 tRNA(Asp), cytoplasmic + 24 s_1583 + 61 s_1591 + KLMA 30382 peptide  (cytoplasm)

16962. r_KLMA_30393_peptide_translation
   1571 ATP + 3142 H2O + 1571 GTP + 42 Val-tRNA(Val) + 50 Ile-tRNA(Ile) + 77 Leu-tRNA(Leu) + 7 Trp-tRNA(Trp) + 17 Met-tRNA(Met) + 3 Cys-tRNA(Cys) + 17 His-tRNA(His) + 13 Tyr-tRNA(Tyr) + 38 Ala-tRNA(Ala) + 45 Asn-tRNA(Asn) + 35 Gln-tRNA(Gln) + 43 Gly-tRNA(Gly) + 93 Lys-tRNA(Lys) + 24 Phe-tRNA(Phe) + 27 Pro-tRNA(Pro) + 48 Ser-tRNA(Ser) + 47 Thr-tRNA(Thr) + 59 Asp-tRNA(Asp) + 29 s_0428 + 71 s_0748 -> 3142 H+ + 1571 ADP + 3142 phosphate + 1571 GDP + 42 tRNA(Val), cytoplasmic + 50 tRNA(Ile), cytoplasmic + 77 tRNA(Leu), cytoplasmic + 7 tRNA(Trp), cytoplasmic + 17 tRNA(Met), cytoplasmic + 3 tRNA(Cys), cytoplasmic + 17 tRNA(His), cytoplasmic + 13 tRNA(Tyr), cytoplasmic + 38 tRNA(Ala), cytoplasmic + 45 tRNA(Asn), cytoplasmic + 35 tRNA(Gln), cytoplasmic + 43 tRNA(Gly), cytoplasmic + 93 tRNA(Lys), cytoplasmic + 24 tRNA(Phe), cytoplasmic + 27 tRNA(Pro), cytoplasmic + 48 tRNA(Ser), cytoplasmic + 47 tRNA(Thr), cytoplasmic + 59 tRNA(Asp), cytoplasmic + 29 s_1583 + 71 s_1591 + KLMA 30393 peptide  (cytoplasm)

16963. r_KLMA_30457_peptide_translation
   1183 ATP + 2366 H2O + 1183 GTP + 41 Val-tRNA(Val) + 26 Ile-tRNA(Ile) + 53 Leu-tRNA(Leu) + 6 Trp-tRNA(Trp) + 24 Met-tRNA(Met) + 2 Cys-tRNA(Cys) + 7 His-tRNA(His) + 15 Tyr-tRNA(Tyr) + 33 Ala-tRNA(Ala) + 51 Asn-tRNA(Asn) + 50 Gln-tRNA(Gln) + 28 Gly-tRNA(Gly) + 26 Lys-tRNA(Lys) + 28 Phe-tRNA(Phe) + 37 Pro-tRNA(Pro) + 47 Ser-tRNA(Ser) + 44 Thr-tRNA(Thr) + 24 Asp-tRNA(Asp) + 28 s_0428 + 21 s_0748 -> 2366 H+ + 1183 ADP + 2366 phosphate + 1183 GDP + 41 tRNA(Val), cytoplasmic + 26 tRNA(Ile), cytoplasmic + 53 tRNA(Leu), cytoplasmic + 6 tRNA(Trp), cytoplasmic + 24 tRNA(Met), cytoplasmic + 2 tRNA(Cys), cytoplasmic + 7 tRNA(His), cytoplasmic + 15 tRNA(Tyr), cytoplasmic + 33 tRNA(Ala), cytoplasmic + 51 tRNA(Asn), cytoplasmic + 50 tRNA(Gln), cytoplasmic + 28 tRNA(Gly), cytoplasmic + 26 tRNA(Lys), cytoplasmic + 28 tRNA(Phe), cytoplasmic + 37 tRNA(Pro), cytoplasmic + 47 tRNA(Ser), cytoplasmic + 44 tRNA(Thr), cytoplasmic + 24 tRNA(Asp), cytoplasmic + 28 s_1583 + 21 s_1591 + KLMA 30457 peptide  (cytoplasm)

16964. r_KLMA_30466_peptide_translation
   877 ATP + 1754 H2O + 877 GTP + 21 Val-tRNA(Val) + 35 Ile-tRNA(Ile) + 35 Leu-tRNA(Leu) + 16 Met-tRNA(Met) + 2 Cys-tRNA(Cys) + 4 His-tRNA(His) + 10 Tyr-tRNA(Tyr) + 36 Ala-tRNA(Ala) + 13 Asn-tRNA(Asn) + 16 Gln-tRNA(Gln) + 35 Gly-tRNA(Gly) + 32 Lys-tRNA(Lys) + 16 Phe-tRNA(Phe) + 20 Pro-tRNA(Pro) + 18 Ser-tRNA(Ser) + 25 Thr-tRNA(Thr) + 26 Asp-tRNA(Asp) + 31 s_0428 + 47 s_0748 -> 1754 H+ + 877 ADP + 1754 phosphate + 877 GDP + 21 tRNA(Val), cytoplasmic + 35 tRNA(Ile), cytoplasmic + 35 tRNA(Leu), cytoplasmic + 16 tRNA(Met), cytoplasmic + 2 tRNA(Cys), cytoplasmic + 4 tRNA(His), cytoplasmic + 10 tRNA(Tyr), cytoplasmic + 36 tRNA(Ala), cytoplasmic + 13 tRNA(Asn), cytoplasmic + 16 tRNA(Gln), cytoplasmic + 35 tRNA(Gly), cytoplasmic + 32 tRNA(Lys), cytoplasmic + 16 tRNA(Phe), cytoplasmic + 20 tRNA(Pro), cytoplasmic + 18 tRNA(Ser), cytoplasmic + 25 tRNA(Thr), cytoplasmic + 26 tRNA(Asp), cytoplasmic + 31 s_1583 + 47 s_1591 + KLMA 30466 peptide  (cytoplasm)

16965. r_KLMA_30469_peptide_translation
   673 ATP + 1346 H2O + 673 GTP + 27 Val-tRNA(Val) + 23 Ile-tRNA(Ile) + 36 Leu-tRNA(Leu) + 2 Trp-tRNA(Trp) + 9 Met-tRNA(Met) + 3 Cys-tRNA(Cys) + 9 His-tRNA(His) + 7 Tyr-tRNA(Tyr) + 17 Ala-tRNA(Ala) + 31 Asn-tRNA(Asn) + 12 Gln-tRNA(Gln) + 16 Gly-tRNA(Gly) + 30 Lys-tRNA(Lys) + 8 Phe-tRNA(Phe) + 12 Pro-tRNA(Pro) + 19 Ser-tRNA(Ser) + 18 Thr-tRNA(Thr) + 23 Asp-tRNA(Asp) + 7 s_0428 + 27 s_0748 -> 1346 H+ + 673 ADP + 1346 phosphate + 673 GDP + 27 tRNA(Val), cytoplasmic + 23 tRNA(Ile), cytoplasmic + 36 tRNA(Leu), cytoplasmic + 2 tRNA(Trp), cytoplasmic + 9 tRNA(Met), cytoplasmic + 3 tRNA(Cys), cytoplasmic + 9 tRNA(His), cytoplasmic + 7 tRNA(Tyr), cytoplasmic + 17 tRNA(Ala), cytoplasmic + 31 tRNA(Asn), cytoplasmic + 12 tRNA(Gln), cytoplasmic + 16 tRNA(Gly), cytoplasmic + 30 tRNA(Lys), cytoplasmic + 8 tRNA(Phe), cytoplasmic + 12 tRNA(Pro), cytoplasmic + 19 tRNA(Ser), cytoplasmic + 18 tRNA(Thr), cytoplasmic + 23 tRNA(Asp), cytoplasmic + 7 s_1583 + 27 s_1591 + KLMA 30469 peptide  (cytoplasm)

16966. r_KLMA_30478_peptide_translation
   1871 ATP + 3742 H2O + 1871 GTP + 56 Val-tRNA(Val) + 64 Ile-tRNA(Ile) + 107 Leu-tRNA(Leu) + 5 Trp-tRNA(Trp) + 17 Met-tRNA(Met) + 8 Cys-tRNA(Cys) + 15 His-tRNA(His) + 35 Tyr-tRNA(Tyr) + 80 Ala-tRNA(Ala) + 41 Asn-tRNA(Asn) + 40 Gln-tRNA(Gln) + 57 Gly-tRNA(Gly) + 72 Lys-tRNA(Lys) + 36 Phe-tRNA(Phe) + 27 Pro-tRNA(Pro) + 77 Ser-tRNA(Ser) + 54 Thr-tRNA(Thr) + 57 Asp-tRNA(Asp) + 27 s_0428 + 60 s_0748 -> 3742 H+ + 1871 ADP + 3742 phosphate + 1871 GDP + 56 tRNA(Val), cytoplasmic + 64 tRNA(Ile), cytoplasmic + 107 tRNA(Leu), cytoplasmic + 5 tRNA(Trp), cytoplasmic + 17 tRNA(Met), cytoplasmic + 8 tRNA(Cys), cytoplasmic + 15 tRNA(His), cytoplasmic + 35 tRNA(Tyr), cytoplasmic + 80 tRNA(Ala), cytoplasmic + 41 tRNA(Asn), cytoplasmic + 40 tRNA(Gln), cytoplasmic + 57 tRNA(Gly), cytoplasmic + 72 tRNA(Lys), cytoplasmic + 36 tRNA(Phe), cytoplasmic + 27 tRNA(Pro), cytoplasmic + 77 tRNA(Ser), cytoplasmic + 54 tRNA(Thr), cytoplasmic + 57 tRNA(Asp), cytoplasmic + 27 s_1583 + 60 s_1591 + KLMA 30478 peptide  (cytoplasm)

16967. r_KLMA_30479_peptide_translation
   1119 ATP + 2238 H2O + 1119 GTP + 33 Val-tRNA(Val) + 19 Ile-tRNA(Ile) + 59 Leu-tRNA(Leu) + 6 Trp-tRNA(Trp) + 8 Met-tRNA(Met) + 18 His-tRNA(His) + 20 Tyr-tRNA(Tyr) + 39 Ala-tRNA(Ala) + 30 Asn-tRNA(Asn) + 30 Gln-tRNA(Gln) + 35 Gly-tRNA(Gly) + 52 Lys-tRNA(Lys) + 15 Phe-tRNA(Phe) + 21 Pro-tRNA(Pro) + 32 Ser-tRNA(Ser) + 37 Thr-tRNA(Thr) + 28 Asp-tRNA(Asp) + 35 s_0428 + 42 s_0748 -> 2238 H+ + 1119 ADP + 2238 phosphate + 1119 GDP + 33 tRNA(Val), cytoplasmic + 19 tRNA(Ile), cytoplasmic + 59 tRNA(Leu), cytoplasmic + 6 tRNA(Trp), cytoplasmic + 8 tRNA(Met), cytoplasmic + 18 tRNA(His), cytoplasmic + 20 tRNA(Tyr), cytoplasmic + 39 tRNA(Ala), cytoplasmic + 30 tRNA(Asn), cytoplasmic + 30 tRNA(Gln), cytoplasmic + 35 tRNA(Gly), cytoplasmic + 52 tRNA(Lys), cytoplasmic + 15 tRNA(Phe), cytoplasmic + 21 tRNA(Pro), cytoplasmic + 32 tRNA(Ser), cytoplasmic + 37 tRNA(Thr), cytoplasmic + 28 tRNA(Asp), cytoplasmic + 35 s_1583 + 42 s_1591 + KLMA 30479 peptide  (cytoplasm)

16968. r_KLMA_30493_peptide_translation
   1829 ATP + 3658 H2O + 1829 GTP + 56 Val-tRNA(Val) + 62 Ile-tRNA(Ile) + 85 Leu-tRNA(Leu) + 14 Trp-tRNA(Trp) + 8 Met-tRNA(Met) + 8 Cys-tRNA(Cys) + 19 His-tRNA(His) + 25 Tyr-tRNA(Tyr) + 64 Ala-tRNA(Ala) + 58 Asn-tRNA(Asn) + 31 Gln-tRNA(Gln) + 56 Gly-tRNA(Gly) + 43 Lys-tRNA(Lys) + 56 Phe-tRNA(Phe) + 23 Pro-tRNA(Pro) + 84 Ser-tRNA(Ser) + 51 Thr-tRNA(Thr) + 68 Asp-tRNA(Asp) + 44 s_0428 + 59 s_0748 -> 3658 H+ + 1829 ADP + 3658 phosphate + 1829 GDP + 56 tRNA(Val), cytoplasmic + 62 tRNA(Ile), cytoplasmic + 85 tRNA(Leu), cytoplasmic + 14 tRNA(Trp), cytoplasmic + 8 tRNA(Met), cytoplasmic + 8 tRNA(Cys), cytoplasmic + 19 tRNA(His), cytoplasmic + 25 tRNA(Tyr), cytoplasmic + 64 tRNA(Ala), cytoplasmic + 58 tRNA(Asn), cytoplasmic + 31 tRNA(Gln), cytoplasmic + 56 tRNA(Gly), cytoplasmic + 43 tRNA(Lys), cytoplasmic + 56 tRNA(Phe), cytoplasmic + 23 tRNA(Pro), cytoplasmic + 84 tRNA(Ser), cytoplasmic + 51 tRNA(Thr), cytoplasmic + 68 tRNA(Asp), cytoplasmic + 44 s_1583 + 59 s_1591 + KLMA 30493 peptide  (cytoplasm)

16969. r_KLMA_30507_peptide_translation
   391 ATP + 782 H2O + 391 GTP + 12 Val-tRNA(Val) + 5 Ile-tRNA(Ile) + 16 Leu-tRNA(Leu) + 6 Met-tRNA(Met) + 2 His-tRNA(His) + Tyr-tRNA(Tyr) + 18 Ala-tRNA(Ala) + 12 Asn-tRNA(Asn) + 10 Gln-tRNA(Gln) + 7 Gly-tRNA(Gly) + 26 Lys-tRNA(Lys) + 5 Phe-tRNA(Phe) + 7 Pro-tRNA(Pro) + 15 Ser-tRNA(Ser) + 9 Thr-tRNA(Thr) + 8 Asp-tRNA(Asp) + 16 s_0428 + 20 s_0748 -> 782 H+ + 391 ADP + 782 phosphate + 391 GDP + 12 tRNA(Val), cytoplasmic + 5 tRNA(Ile), cytoplasmic + 16 tRNA(Leu), cytoplasmic + 6 tRNA(Met), cytoplasmic + 2 tRNA(His), cytoplasmic + tRNA(Tyr), cytoplasmic + 18 tRNA(Ala), cytoplasmic + 12 tRNA(Asn), cytoplasmic + 10 tRNA(Gln), cytoplasmic + 7 tRNA(Gly), cytoplasmic + 26 tRNA(Lys), cytoplasmic + 5 tRNA(Phe), cytoplasmic + 7 tRNA(Pro), cytoplasmic + 15 tRNA(Ser), cytoplasmic + 9 tRNA(Thr), cytoplasmic + 8 tRNA(Asp), cytoplasmic + 16 s_1583 + 20 s_1591 + KLMA 30507 peptide  (cytoplasm)

16970. r_KLMA_30511_peptide_translation
   1035 ATP + 2070 H2O + 1035 GTP + 40 Val-tRNA(Val) + 25 Ile-tRNA(Ile) + 43 Leu-tRNA(Leu) + 2 Trp-tRNA(Trp) + 6 Met-tRNA(Met) + 4 Cys-tRNA(Cys) + 9 His-tRNA(His) + 11 Tyr-tRNA(Tyr) + 29 Ala-tRNA(Ala) + 21 Asn-tRNA(Asn) + 18 Gln-tRNA(Gln) + 28 Gly-tRNA(Gly) + 78 Lys-tRNA(Lys) + 18 Phe-tRNA(Phe) + 22 Pro-tRNA(Pro) + 35 Ser-tRNA(Ser) + 33 Thr-tRNA(Thr) + 35 Asp-tRNA(Asp) + 18 s_0428 + 42 s_0748 -> 2070 H+ + 1035 ADP + 2070 phosphate + 1035 GDP + 40 tRNA(Val), cytoplasmic + 25 tRNA(Ile), cytoplasmic + 43 tRNA(Leu), cytoplasmic + 2 tRNA(Trp), cytoplasmic + 6 tRNA(Met), cytoplasmic + 4 tRNA(Cys), cytoplasmic + 9 tRNA(His), cytoplasmic + 11 tRNA(Tyr), cytoplasmic + 29 tRNA(Ala), cytoplasmic + 21 tRNA(Asn), cytoplasmic + 18 tRNA(Gln), cytoplasmic + 28 tRNA(Gly), cytoplasmic + 78 tRNA(Lys), cytoplasmic + 18 tRNA(Phe), cytoplasmic + 22 tRNA(Pro), cytoplasmic + 35 tRNA(Ser), cytoplasmic + 33 tRNA(Thr), cytoplasmic + 35 tRNA(Asp), cytoplasmic + 18 s_1583 + 42 s_1591 + KLMA 30511 peptide  (cytoplasm)

16971. r_KLMA_30548_peptide_translation
   977 ATP + 1954 H2O + 977 GTP + 27 Val-tRNA(Val) + 34 Ile-tRNA(Ile) + 52 Leu-tRNA(Leu) + Trp-tRNA(Trp) + 15 Met-tRNA(Met) + 5 Cys-tRNA(Cys) + 6 His-tRNA(His) + 9 Tyr-tRNA(Tyr) + 38 Ala-tRNA(Ala) + 24 Asn-tRNA(Asn) + 20 Gln-tRNA(Gln) + 28 Gly-tRNA(Gly) + 41 Lys-tRNA(Lys) + 14 Phe-tRNA(Phe) + 17 Pro-tRNA(Pro) + 32 Ser-tRNA(Ser) + 28 Thr-tRNA(Thr) + 32 Asp-tRNA(Asp) + 33 s_0428 + 32 s_0748 -> 1954 H+ + 977 ADP + 1954 phosphate + 977 GDP + 27 tRNA(Val), cytoplasmic + 34 tRNA(Ile), cytoplasmic + 52 tRNA(Leu), cytoplasmic + tRNA(Trp), cytoplasmic + 15 tRNA(Met), cytoplasmic + 5 tRNA(Cys), cytoplasmic + 6 tRNA(His), cytoplasmic + 9 tRNA(Tyr), cytoplasmic + 38 tRNA(Ala), cytoplasmic + 24 tRNA(Asn), cytoplasmic + 20 tRNA(Gln), cytoplasmic + 28 tRNA(Gly), cytoplasmic + 41 tRNA(Lys), cytoplasmic + 14 tRNA(Phe), cytoplasmic + 17 tRNA(Pro), cytoplasmic + 32 tRNA(Ser), cytoplasmic + 28 tRNA(Thr), cytoplasmic + 32 tRNA(Asp), cytoplasmic + 33 s_1583 + 32 s_1591 + KLMA 30548 peptide  (cytoplasm)

16972. r_KLMA_30549_peptide_translation
   949 ATP + 1898 H2O + 949 GTP + 26 Val-tRNA(Val) + 29 Ile-tRNA(Ile) + 38 Leu-tRNA(Leu) + 10 Met-tRNA(Met) + 2 Cys-tRNA(Cys) + 18 His-tRNA(His) + 6 Tyr-tRNA(Tyr) + 28 Ala-tRNA(Ala) + 24 Asn-tRNA(Asn) + 22 Gln-tRNA(Gln) + 18 Gly-tRNA(Gly) + 60 Lys-tRNA(Lys) + 12 Phe-tRNA(Phe) + 21 Pro-tRNA(Pro) + 43 Ser-tRNA(Ser) + 15 Thr-tRNA(Thr) + 34 Asp-tRNA(Asp) + 25 s_0428 + 43 s_0748 -> 1898 H+ + 949 ADP + 1898 phosphate + 949 GDP + 26 tRNA(Val), cytoplasmic + 29 tRNA(Ile), cytoplasmic + 38 tRNA(Leu), cytoplasmic + 10 tRNA(Met), cytoplasmic + 2 tRNA(Cys), cytoplasmic + 18 tRNA(His), cytoplasmic + 6 tRNA(Tyr), cytoplasmic + 28 tRNA(Ala), cytoplasmic + 24 tRNA(Asn), cytoplasmic + 22 tRNA(Gln), cytoplasmic + 18 tRNA(Gly), cytoplasmic + 60 tRNA(Lys), cytoplasmic + 12 tRNA(Phe), cytoplasmic + 21 tRNA(Pro), cytoplasmic + 43 tRNA(Ser), cytoplasmic + 15 tRNA(Thr), cytoplasmic + 34 tRNA(Asp), cytoplasmic + 25 s_1583 + 43 s_1591 + KLMA 30549 peptide  (cytoplasm)

16973. r_KLMA_30594_peptide_translation
   541 ATP + 1082 H2O + 541 GTP + 19 Val-tRNA(Val) + 12 Ile-tRNA(Ile) + 20 Leu-tRNA(Leu) + 3 Trp-tRNA(Trp) + 4 Met-tRNA(Met) + 5 Cys-tRNA(Cys) + 6 His-tRNA(His) + 10 Tyr-tRNA(Tyr) + 24 Ala-tRNA(Ala) + 8 Asn-tRNA(Asn) + 5 Gln-tRNA(Gln) + 22 Gly-tRNA(Gly) + 25 Lys-tRNA(Lys) + 9 Phe-tRNA(Phe) + 9 Pro-tRNA(Pro) + 21 Ser-tRNA(Ser) + 10 Thr-tRNA(Thr) + 22 Asp-tRNA(Asp) + 10 s_0428 + 26 s_0748 -> 1082 H+ + 541 ADP + 1082 phosphate + 541 GDP + 19 tRNA(Val), cytoplasmic + 12 tRNA(Ile), cytoplasmic + 20 tRNA(Leu), cytoplasmic + 3 tRNA(Trp), cytoplasmic + 4 tRNA(Met), cytoplasmic + 5 tRNA(Cys), cytoplasmic + 6 tRNA(His), cytoplasmic + 10 tRNA(Tyr), cytoplasmic + 24 tRNA(Ala), cytoplasmic + 8 tRNA(Asn), cytoplasmic + 5 tRNA(Gln), cytoplasmic + 22 tRNA(Gly), cytoplasmic + 25 tRNA(Lys), cytoplasmic + 9 tRNA(Phe), cytoplasmic + 9 tRNA(Pro), cytoplasmic + 21 tRNA(Ser), cytoplasmic + 10 tRNA(Thr), cytoplasmic + 22 tRNA(Asp), cytoplasmic + 10 s_1583 + 26 s_1591 + KLMA 30594 peptide  (cytoplasm)

16974. r_KLMA_30649_peptide_translation
   573 ATP + 1146 H2O + 573 GTP + 20 Val-tRNA(Val) + 19 Ile-tRNA(Ile) + 25 Leu-tRNA(Leu) + 3 Trp-tRNA(Trp) + 7 Met-tRNA(Met) + 4 Cys-tRNA(Cys) + 10 His-tRNA(His) + 8 Tyr-tRNA(Tyr) + 25 Ala-tRNA(Ala) + 11 Asn-tRNA(Asn) + 16 Gln-tRNA(Gln) + 25 Gly-tRNA(Gly) + 21 Lys-tRNA(Lys) + 6 Phe-tRNA(Phe) + 9 Pro-tRNA(Pro) + 23 Ser-tRNA(Ser) + 17 Thr-tRNA(Thr) + 17 Asp-tRNA(Asp) + 8 s_0428 + 12 s_0748 -> 1146 H+ + 573 ADP + 1146 phosphate + 573 GDP + 20 tRNA(Val), cytoplasmic + 19 tRNA(Ile), cytoplasmic + 25 tRNA(Leu), cytoplasmic + 3 tRNA(Trp), cytoplasmic + 7 tRNA(Met), cytoplasmic + 4 tRNA(Cys), cytoplasmic + 10 tRNA(His), cytoplasmic + 8 tRNA(Tyr), cytoplasmic + 25 tRNA(Ala), cytoplasmic + 11 tRNA(Asn), cytoplasmic + 16 tRNA(Gln), cytoplasmic + 25 tRNA(Gly), cytoplasmic + 21 tRNA(Lys), cytoplasmic + 6 tRNA(Phe), cytoplasmic + 9 tRNA(Pro), cytoplasmic + 23 tRNA(Ser), cytoplasmic + 17 tRNA(Thr), cytoplasmic + 17 tRNA(Asp), cytoplasmic + 8 s_1583 + 12 s_1591 + KLMA 30649 peptide  (cytoplasm)

16975. r_KLMA_30656_peptide_translation
   509 ATP + 1018 H2O + 509 GTP + 9 Val-tRNA(Val) + 7 Ile-tRNA(Ile) + 15 Leu-tRNA(Leu) + Trp-tRNA(Trp) + 3 Met-tRNA(Met) + 2 His-tRNA(His) + 8 Tyr-tRNA(Tyr) + 18 Ala-tRNA(Ala) + 14 Asn-tRNA(Asn) + 12 Gln-tRNA(Gln) + 10 Gly-tRNA(Gly) + 46 Lys-tRNA(Lys) + 10 Phe-tRNA(Phe) + 4 Pro-tRNA(Pro) + 16 Ser-tRNA(Ser) + 12 Thr-tRNA(Thr) + 18 Asp-tRNA(Asp) + 15 s_0428 + 34 s_0748 -> 1018 H+ + 509 ADP + 1018 phosphate + 509 GDP + 9 tRNA(Val), cytoplasmic + 7 tRNA(Ile), cytoplasmic + 15 tRNA(Leu), cytoplasmic + tRNA(Trp), cytoplasmic + 3 tRNA(Met), cytoplasmic + 2 tRNA(His), cytoplasmic + 8 tRNA(Tyr), cytoplasmic + 18 tRNA(Ala), cytoplasmic + 14 tRNA(Asn), cytoplasmic + 12 tRNA(Gln), cytoplasmic + 10 tRNA(Gly), cytoplasmic + 46 tRNA(Lys), cytoplasmic + 10 tRNA(Phe), cytoplasmic + 4 tRNA(Pro), cytoplasmic + 16 tRNA(Ser), cytoplasmic + 12 tRNA(Thr), cytoplasmic + 18 tRNA(Asp), cytoplasmic + 15 s_1583 + 34 s_1591 + KLMA 30656 peptide  (cytoplasm)

16976. r_KLMA_30664_peptide_translation
   333 ATP + 666 H2O + 333 GTP + 13 Val-tRNA(Val) + 14 Ile-tRNA(Ile) + 12 Leu-tRNA(Leu) + 3 Met-tRNA(Met) + Cys-tRNA(Cys) + 2 His-tRNA(His) + 3 Tyr-tRNA(Tyr) + 16 Ala-tRNA(Ala) + 9 Asn-tRNA(Asn) + 6 Gln-tRNA(Gln) + 12 Gly-tRNA(Gly) + 20 Lys-tRNA(Lys) + 3 Phe-tRNA(Phe) + 11 Pro-tRNA(Pro) + 10 Ser-tRNA(Ser) + 6 Thr-tRNA(Thr) + 7 Asp-tRNA(Asp) + 6 s_0428 + 12 s_0748 -> 666 H+ + 333 ADP + 666 phosphate + 333 GDP + 13 tRNA(Val), cytoplasmic + 14 tRNA(Ile), cytoplasmic + 12 tRNA(Leu), cytoplasmic + 3 tRNA(Met), cytoplasmic + tRNA(Cys), cytoplasmic + 2 tRNA(His), cytoplasmic + 3 tRNA(Tyr), cytoplasmic + 16 tRNA(Ala), cytoplasmic + 9 tRNA(Asn), cytoplasmic + 6 tRNA(Gln), cytoplasmic + 12 tRNA(Gly), cytoplasmic + 20 tRNA(Lys), cytoplasmic + 3 tRNA(Phe), cytoplasmic + 11 tRNA(Pro), cytoplasmic + 10 tRNA(Ser), cytoplasmic + 6 tRNA(Thr), cytoplasmic + 7 tRNA(Asp), cytoplasmic + 6 s_1583 + 12 s_1591 + KLMA 30664 peptide  (cytoplasm)

16977. r_KLMA_30712_peptide_translation
   269 ATP + 538 H2O + 269 GTP + 5 Val-tRNA(Val) + 9 Ile-tRNA(Ile) + 14 Leu-tRNA(Leu) + 2 Met-tRNA(Met) + 5 Cys-tRNA(Cys) + 2 His-tRNA(His) + 4 Tyr-tRNA(Tyr) + 6 Ala-tRNA(Ala) + 5 Asn-tRNA(Asn) + 6 Gln-tRNA(Gln) + 9 Gly-tRNA(Gly) + 17 Lys-tRNA(Lys) + Phe-tRNA(Phe) + 6 Pro-tRNA(Pro) + 9 Ser-tRNA(Ser) + 10 Thr-tRNA(Thr) + 7 Asp-tRNA(Asp) + 10 s_0428 + 7 s_0748 -> 538 H+ + 269 ADP + 538 phosphate + 269 GDP + 5 tRNA(Val), cytoplasmic + 9 tRNA(Ile), cytoplasmic + 14 tRNA(Leu), cytoplasmic + 2 tRNA(Met), cytoplasmic + 5 tRNA(Cys), cytoplasmic + 2 tRNA(His), cytoplasmic + 4 tRNA(Tyr), cytoplasmic + 6 tRNA(Ala), cytoplasmic + 5 tRNA(Asn), cytoplasmic + 6 tRNA(Gln), cytoplasmic + 9 tRNA(Gly), cytoplasmic + 17 tRNA(Lys), cytoplasmic + tRNA(Phe), cytoplasmic + 6 tRNA(Pro), cytoplasmic + 9 tRNA(Ser), cytoplasmic + 10 tRNA(Thr), cytoplasmic + 7 tRNA(Asp), cytoplasmic + 10 s_1583 + 7 s_1591 + KLMA 30712 peptide  (cytoplasm)

16978. r_KLMA_40011_peptide_translation
   609 ATP + 1218 H2O + 609 GTP + 14 Val-tRNA(Val) + 14 Ile-tRNA(Ile) + 19 Leu-tRNA(Leu) + 2 Trp-tRNA(Trp) + 8 Met-tRNA(Met) + Cys-tRNA(Cys) + 5 His-tRNA(His) + 5 Tyr-tRNA(Tyr) + 22 Ala-tRNA(Ala) + 14 Asn-tRNA(Asn) + 22 Gln-tRNA(Gln) + 13 Gly-tRNA(Gly) + 41 Lys-tRNA(Lys) + 9 Phe-tRNA(Phe) + 7 Pro-tRNA(Pro) + 26 Ser-tRNA(Ser) + 10 Thr-tRNA(Thr) + 26 Asp-tRNA(Asp) + 16 s_0428 + 30 s_0748 -> 1218 H+ + 609 ADP + 1218 phosphate + 609 GDP + 14 tRNA(Val), cytoplasmic + 14 tRNA(Ile), cytoplasmic + 19 tRNA(Leu), cytoplasmic + 2 tRNA(Trp), cytoplasmic + 8 tRNA(Met), cytoplasmic + tRNA(Cys), cytoplasmic + 5 tRNA(His), cytoplasmic + 5 tRNA(Tyr), cytoplasmic + 22 tRNA(Ala), cytoplasmic + 14 tRNA(Asn), cytoplasmic + 22 tRNA(Gln), cytoplasmic + 13 tRNA(Gly), cytoplasmic + 41 tRNA(Lys), cytoplasmic + 9 tRNA(Phe), cytoplasmic + 7 tRNA(Pro), cytoplasmic + 26 tRNA(Ser), cytoplasmic + 10 tRNA(Thr), cytoplasmic + 26 tRNA(Asp), cytoplasmic + 16 s_1583 + 30 s_1591 + KLMA 40011 peptide  (cytoplasm)

16979. r_KLMA_40012_peptide_translation
   1035 ATP + 2070 H2O + 1035 GTP + 30 Val-tRNA(Val) + 29 Ile-tRNA(Ile) + 39 Leu-tRNA(Leu) + 8 Trp-tRNA(Trp) + 9 Met-tRNA(Met) + 5 Cys-tRNA(Cys) + 11 His-tRNA(His) + 11 Tyr-tRNA(Tyr) + 24 Ala-tRNA(Ala) + 18 Asn-tRNA(Asn) + 21 Gln-tRNA(Gln) + 31 Gly-tRNA(Gly) + 59 Lys-tRNA(Lys) + 18 Phe-tRNA(Phe) + 26 Pro-tRNA(Pro) + 36 Ser-tRNA(Ser) + 27 Thr-tRNA(Thr) + 35 Asp-tRNA(Asp) + 35 s_0428 + 45 s_0748 -> 2070 H+ + 1035 ADP + 2070 phosphate + 1035 GDP + 30 tRNA(Val), cytoplasmic + 29 tRNA(Ile), cytoplasmic + 39 tRNA(Leu), cytoplasmic + 8 tRNA(Trp), cytoplasmic + 9 tRNA(Met), cytoplasmic + 5 tRNA(Cys), cytoplasmic + 11 tRNA(His), cytoplasmic + 11 tRNA(Tyr), cytoplasmic + 24 tRNA(Ala), cytoplasmic + 18 tRNA(Asn), cytoplasmic + 21 tRNA(Gln), cytoplasmic + 31 tRNA(Gly), cytoplasmic + 59 tRNA(Lys), cytoplasmic + 18 tRNA(Phe), cytoplasmic + 26 tRNA(Pro), cytoplasmic + 36 tRNA(Ser), cytoplasmic + 27 tRNA(Thr), cytoplasmic + 35 tRNA(Asp), cytoplasmic + 35 s_1583 + 45 s_1591 + KLMA 40012 peptide  (cytoplasm)

16980. r_KLMA_40039_peptide_translation
   159 ATP + 318 H2O + 159 GTP + 4 Val-tRNA(Val) + 5 Ile-tRNA(Ile) + 10 Leu-tRNA(Leu) + 2 Met-tRNA(Met) + 2 Tyr-tRNA(Tyr) + 7 Ala-tRNA(Ala) + 7 Asn-tRNA(Asn) + 3 Gln-tRNA(Gln) + 2 Gly-tRNA(Gly) + 13 Lys-tRNA(Lys) + 4 Phe-tRNA(Phe) + 2 Pro-tRNA(Pro) + 3 Ser-tRNA(Ser) + 4 Thr-tRNA(Thr) + 3 Asp-tRNA(Asp) + 5 s_0428 + 3 s_0748 -> 318 H+ + 159 ADP + 318 phosphate + 159 GDP + 4 tRNA(Val), cytoplasmic + 5 tRNA(Ile), cytoplasmic + 10 tRNA(Leu), cytoplasmic + 2 tRNA(Met), cytoplasmic + 2 tRNA(Tyr), cytoplasmic + 7 tRNA(Ala), cytoplasmic + 7 tRNA(Asn), cytoplasmic + 3 tRNA(Gln), cytoplasmic + 2 tRNA(Gly), cytoplasmic + 13 tRNA(Lys), cytoplasmic + 4 tRNA(Phe), cytoplasmic + 2 tRNA(Pro), cytoplasmic + 3 tRNA(Ser), cytoplasmic + 4 tRNA(Thr), cytoplasmic + 3 tRNA(Asp), cytoplasmic + 5 s_1583 + 3 s_1591 + KLMA 40039 peptide  (cytoplasm)

16981. r_KLMA_40072_peptide_translation
   2531 ATP + 5062 H2O + 2531 GTP + 91 Val-tRNA(Val) + 63 Ile-tRNA(Ile) + 92 Leu-tRNA(Leu) + 7 Trp-tRNA(Trp) + 30 Met-tRNA(Met) + 10 Cys-tRNA(Cys) + 22 His-tRNA(His) + 31 Tyr-tRNA(Tyr) + 70 Ala-tRNA(Ala) + 51 Asn-tRNA(Asn) + 50 Gln-tRNA(Gln) + 58 Gly-tRNA(Gly) + 118 Lys-tRNA(Lys) + 51 Phe-tRNA(Phe) + 61 Pro-tRNA(Pro) + 97 Ser-tRNA(Ser) + 63 Thr-tRNA(Thr) + 92 Asp-tRNA(Asp) + 73 s_0428 + 135 s_0748 -> 5062 H+ + 2531 ADP + 5062 phosphate + 2531 GDP + 91 tRNA(Val), cytoplasmic + 63 tRNA(Ile), cytoplasmic + 92 tRNA(Leu), cytoplasmic + 7 tRNA(Trp), cytoplasmic + 30 tRNA(Met), cytoplasmic + 10 tRNA(Cys), cytoplasmic + 22 tRNA(His), cytoplasmic + 31 tRNA(Tyr), cytoplasmic + 70 tRNA(Ala), cytoplasmic + 51 tRNA(Asn), cytoplasmic + 50 tRNA(Gln), cytoplasmic + 58 tRNA(Gly), cytoplasmic + 118 tRNA(Lys), cytoplasmic + 51 tRNA(Phe), cytoplasmic + 61 tRNA(Pro), cytoplasmic + 97 tRNA(Ser), cytoplasmic + 63 tRNA(Thr), cytoplasmic + 92 tRNA(Asp), cytoplasmic + 73 s_1583 + 135 s_1591 + KLMA 40072 peptide  (cytoplasm)

16982. r_KLMA_40080_peptide_translation
   411 ATP + 822 H2O + 411 GTP + 15 Val-tRNA(Val) + 6 Ile-tRNA(Ile) + 13 Leu-tRNA(Leu) + 5 Trp-tRNA(Trp) + 2 Met-tRNA(Met) + Cys-tRNA(Cys) + 6 His-tRNA(His) + 12 Tyr-tRNA(Tyr) + 14 Ala-tRNA(Ala) + 12 Asn-tRNA(Asn) + 11 Gln-tRNA(Gln) + 13 Gly-tRNA(Gly) + 22 Lys-tRNA(Lys) + 4 Phe-tRNA(Phe) + 6 Pro-tRNA(Pro) + 10 Ser-tRNA(Ser) + 9 Thr-tRNA(Thr) + 5 Asp-tRNA(Asp) + 32 s_0428 + 7 s_0748 -> 822 H+ + 411 ADP + 822 phosphate + 411 GDP + 15 tRNA(Val), cytoplasmic + 6 tRNA(Ile), cytoplasmic + 13 tRNA(Leu), cytoplasmic + 5 tRNA(Trp), cytoplasmic + 2 tRNA(Met), cytoplasmic + tRNA(Cys), cytoplasmic + 6 tRNA(His), cytoplasmic + 12 tRNA(Tyr), cytoplasmic + 14 tRNA(Ala), cytoplasmic + 12 tRNA(Asn), cytoplasmic + 11 tRNA(Gln), cytoplasmic + 13 tRNA(Gly), cytoplasmic + 22 tRNA(Lys), cytoplasmic + 4 tRNA(Phe), cytoplasmic + 6 tRNA(Pro), cytoplasmic + 10 tRNA(Ser), cytoplasmic + 9 tRNA(Thr), cytoplasmic + 5 tRNA(Asp), cytoplasmic + 32 s_1583 + 7 s_1591 + KLMA 40080 peptide  (cytoplasm)

16983. r_KLMA_40094_peptide_translation
   305 ATP + 610 H2O + 305 GTP + 10 Val-tRNA(Val) + 12 Ile-tRNA(Ile) + 14 Leu-tRNA(Leu) + 2 Trp-tRNA(Trp) + 4 Met-tRNA(Met) + 4 His-tRNA(His) + 6 Tyr-tRNA(Tyr) + 13 Ala-tRNA(Ala) + 6 Asn-tRNA(Asn) + 3 Gln-tRNA(Gln) + 9 Gly-tRNA(Gly) + 15 Lys-tRNA(Lys) + 3 Phe-tRNA(Phe) + 7 Pro-tRNA(Pro) + 15 Ser-tRNA(Ser) + 5 Thr-tRNA(Thr) + 4 Asp-tRNA(Asp) + 13 s_0428 + 7 s_0748 -> 610 H+ + 305 ADP + 610 phosphate + 305 GDP + 10 tRNA(Val), cytoplasmic + 12 tRNA(Ile), cytoplasmic + 14 tRNA(Leu), cytoplasmic + 2 tRNA(Trp), cytoplasmic + 4 tRNA(Met), cytoplasmic + 4 tRNA(His), cytoplasmic + 6 tRNA(Tyr), cytoplasmic + 13 tRNA(Ala), cytoplasmic + 6 tRNA(Asn), cytoplasmic + 3 tRNA(Gln), cytoplasmic + 9 tRNA(Gly), cytoplasmic + 15 tRNA(Lys), cytoplasmic + 3 tRNA(Phe), cytoplasmic + 7 tRNA(Pro), cytoplasmic + 15 tRNA(Ser), cytoplasmic + 5 tRNA(Thr), cytoplasmic + 4 tRNA(Asp), cytoplasmic + 13 s_1583 + 7 s_1591 + KLMA 40094 peptide  (cytoplasm)

16984. r_KLMA_40168_peptide_translation
   9831 ATP + 19662 H2O + 9831 GTP + 288 Val-tRNA(Val) + 314 Ile-tRNA(Ile) + 550 Leu-tRNA(Leu) + 59 Trp-tRNA(Trp) + 108 Met-tRNA(Met) + 53 Cys-tRNA(Cys) + 78 His-tRNA(His) + 134 Tyr-tRNA(Tyr) + 264 Ala-tRNA(Ala) + 279 Asn-tRNA(Asn) + 185 Gln-tRNA(Gln) + 198 Gly-tRNA(Gly) + 338 Lys-tRNA(Lys) + 215 Phe-tRNA(Phe) + 161 Pro-tRNA(Pro) + 436 Ser-tRNA(Ser) + 259 Thr-tRNA(Thr) + 349 Asp-tRNA(Asp) + 195 s_0428 + 452 s_0748 -> 19662 H+ + 9831 ADP + 19662 phosphate + 9831 GDP + 288 tRNA(Val), cytoplasmic + 314 tRNA(Ile), cytoplasmic + 550 tRNA(Leu), cytoplasmic + 59 tRNA(Trp), cytoplasmic + 108 tRNA(Met), cytoplasmic + 53 tRNA(Cys), cytoplasmic + 78 tRNA(His), cytoplasmic + 134 tRNA(Tyr), cytoplasmic + 264 tRNA(Ala), cytoplasmic + 279 tRNA(Asn), cytoplasmic + 185 tRNA(Gln), cytoplasmic + 198 tRNA(Gly), cytoplasmic + 338 tRNA(Lys), cytoplasmic + 215 tRNA(Phe), cytoplasmic + 161 tRNA(Pro), cytoplasmic + 436 tRNA(Ser), cytoplasmic + 259 tRNA(Thr), cytoplasmic + 349 tRNA(Asp), cytoplasmic + 195 s_1583 + 452 s_1591 + KLMA 40168 peptide  (cytoplasm)

16985. r_KLMA_40189_peptide_translation
   137 ATP + 274 H2O + 137 GTP + 10 Val-tRNA(Val) + 3 Ile-tRNA(Ile) + 6 Leu-tRNA(Leu) + 3 Met-tRNA(Met) + 2 Ala-tRNA(Ala) + Asn-tRNA(Asn) + Gln-tRNA(Gln) + 6 Gly-tRNA(Gly) + 4 Lys-tRNA(Lys) + Phe-tRNA(Phe) + 2 Pro-tRNA(Pro) + 3 Ser-tRNA(Ser) + 7 Thr-tRNA(Thr) + 3 Asp-tRNA(Asp) + 10 s_0428 + 6 s_0748 -> 274 H+ + 137 ADP + 274 phosphate + 137 GDP + 10 tRNA(Val), cytoplasmic + 3 tRNA(Ile), cytoplasmic + 6 tRNA(Leu), cytoplasmic + 3 tRNA(Met), cytoplasmic + 2 tRNA(Ala), cytoplasmic + tRNA(Asn), cytoplasmic + tRNA(Gln), cytoplasmic + 6 tRNA(Gly), cytoplasmic + 4 tRNA(Lys), cytoplasmic + tRNA(Phe), cytoplasmic + 2 tRNA(Pro), cytoplasmic + 3 tRNA(Ser), cytoplasmic + 7 tRNA(Thr), cytoplasmic + 3 tRNA(Asp), cytoplasmic + 10 s_1583 + 6 s_1591 + KLMA 40189 peptide  (cytoplasm)

16986. r_KLMA_40228_peptide_translation
   3561 ATP + 7122 H2O + 3561 GTP + 125 Val-tRNA(Val) + 133 Ile-tRNA(Ile) + 236 Leu-tRNA(Leu) + 10 Trp-tRNA(Trp) + 35 Met-tRNA(Met) + 14 Cys-tRNA(Cys) + 30 His-tRNA(His) + 50 Tyr-tRNA(Tyr) + 98 Ala-tRNA(Ala) + 106 Asn-tRNA(Asn) + 61 Gln-tRNA(Gln) + 48 Gly-tRNA(Gly) + 134 Lys-tRNA(Lys) + 94 Phe-tRNA(Phe) + 47 Pro-tRNA(Pro) + 180 Ser-tRNA(Ser) + 113 Thr-tRNA(Thr) + 95 Asp-tRNA(Asp) + 57 s_0428 + 114 s_0748 -> 7122 H+ + 3561 ADP + 7122 phosphate + 3561 GDP + 125 tRNA(Val), cytoplasmic + 133 tRNA(Ile), cytoplasmic + 236 tRNA(Leu), cytoplasmic + 10 tRNA(Trp), cytoplasmic + 35 tRNA(Met), cytoplasmic + 14 tRNA(Cys), cytoplasmic + 30 tRNA(His), cytoplasmic + 50 tRNA(Tyr), cytoplasmic + 98 tRNA(Ala), cytoplasmic + 106 tRNA(Asn), cytoplasmic + 61 tRNA(Gln), cytoplasmic + 48 tRNA(Gly), cytoplasmic + 134 tRNA(Lys), cytoplasmic + 94 tRNA(Phe), cytoplasmic + 47 tRNA(Pro), cytoplasmic + 180 tRNA(Ser), cytoplasmic + 113 tRNA(Thr), cytoplasmic + 95 tRNA(Asp), cytoplasmic + 57 s_1583 + 114 s_1591 + KLMA 40228 peptide  (cytoplasm)

16987. r_KLMA_40243_peptide_translation
   589 ATP + 1178 H2O + 589 GTP + 18 Val-tRNA(Val) + 19 Ile-tRNA(Ile) + 23 Leu-tRNA(Leu) + Trp-tRNA(Trp) + 6 Met-tRNA(Met) + Cys-tRNA(Cys) + 7 His-tRNA(His) + 8 Tyr-tRNA(Tyr) + 9 Ala-tRNA(Ala) + 21 Asn-tRNA(Asn) + 11 Gln-tRNA(Gln) + 14 Gly-tRNA(Gly) + 33 Lys-tRNA(Lys) + 20 Phe-tRNA(Phe) + 13 Pro-tRNA(Pro) + 8 Ser-tRNA(Ser) + 16 Thr-tRNA(Thr) + 13 Asp-tRNA(Asp) + 23 s_0428 + 30 s_0748 -> 1178 H+ + 589 ADP + 1178 phosphate + 589 GDP + 18 tRNA(Val), cytoplasmic + 19 tRNA(Ile), cytoplasmic + 23 tRNA(Leu), cytoplasmic + tRNA(Trp), cytoplasmic + 6 tRNA(Met), cytoplasmic + tRNA(Cys), cytoplasmic + 7 tRNA(His), cytoplasmic + 8 tRNA(Tyr), cytoplasmic + 9 tRNA(Ala), cytoplasmic + 21 tRNA(Asn), cytoplasmic + 11 tRNA(Gln), cytoplasmic + 14 tRNA(Gly), cytoplasmic + 33 tRNA(Lys), cytoplasmic + 20 tRNA(Phe), cytoplasmic + 13 tRNA(Pro), cytoplasmic + 8 tRNA(Ser), cytoplasmic + 16 tRNA(Thr), cytoplasmic + 13 tRNA(Asp), cytoplasmic + 23 s_1583 + 30 s_1591 + KLMA 40243 peptide  (cytoplasm)

16988. r_KLMA_40251_peptide_translation
   777 ATP + 1554 H2O + 777 GTP + 33 Val-tRNA(Val) + 21 Ile-tRNA(Ile) + 40 Leu-tRNA(Leu) + 2 Trp-tRNA(Trp) + 4 Met-tRNA(Met) + 6 His-tRNA(His) + 7 Tyr-tRNA(Tyr) + 22 Ala-tRNA(Ala) + 21 Asn-tRNA(Asn) + 14 Gln-tRNA(Gln) + 10 Gly-tRNA(Gly) + 52 Lys-tRNA(Lys) + 11 Phe-tRNA(Phe) + 14 Pro-tRNA(Pro) + 41 Ser-tRNA(Ser) + 27 Thr-tRNA(Thr) + 24 Asp-tRNA(Asp) + 9 s_0428 + 30 s_0748 -> 1554 H+ + 777 ADP + 1554 phosphate + 777 GDP + 33 tRNA(Val), cytoplasmic + 21 tRNA(Ile), cytoplasmic + 40 tRNA(Leu), cytoplasmic + 2 tRNA(Trp), cytoplasmic + 4 tRNA(Met), cytoplasmic + 6 tRNA(His), cytoplasmic + 7 tRNA(Tyr), cytoplasmic + 22 tRNA(Ala), cytoplasmic + 21 tRNA(Asn), cytoplasmic + 14 tRNA(Gln), cytoplasmic + 10 tRNA(Gly), cytoplasmic + 52 tRNA(Lys), cytoplasmic + 11 tRNA(Phe), cytoplasmic + 14 tRNA(Pro), cytoplasmic + 41 tRNA(Ser), cytoplasmic + 27 tRNA(Thr), cytoplasmic + 24 tRNA(Asp), cytoplasmic + 9 s_1583 + 30 s_1591 + KLMA 40251 peptide  (cytoplasm)

16989. r_KLMA_40274_peptide_translation
   2949 ATP + 5898 H2O + 2949 GTP + 84 Val-tRNA(Val) + 93 Ile-tRNA(Ile) + 133 Leu-tRNA(Leu) + 13 Trp-tRNA(Trp) + 31 Met-tRNA(Met) + 5 Cys-tRNA(Cys) + 36 His-tRNA(His) + 57 Tyr-tRNA(Tyr) + 79 Ala-tRNA(Ala) + 73 Asn-tRNA(Asn) + 62 Gln-tRNA(Gln) + 84 Gly-tRNA(Gly) + 123 Lys-tRNA(Lys) + 77 Phe-tRNA(Phe) + 75 Pro-tRNA(Pro) + 121 Ser-tRNA(Ser) + 55 Thr-tRNA(Thr) + 85 Asp-tRNA(Asp) + 74 s_0428 + 114 s_0748 -> 5898 H+ + 2949 ADP + 5898 phosphate + 2949 GDP + 84 tRNA(Val), cytoplasmic + 93 tRNA(Ile), cytoplasmic + 133 tRNA(Leu), cytoplasmic + 13 tRNA(Trp), cytoplasmic + 31 tRNA(Met), cytoplasmic + 5 tRNA(Cys), cytoplasmic + 36 tRNA(His), cytoplasmic + 57 tRNA(Tyr), cytoplasmic + 79 tRNA(Ala), cytoplasmic + 73 tRNA(Asn), cytoplasmic + 62 tRNA(Gln), cytoplasmic + 84 tRNA(Gly), cytoplasmic + 123 tRNA(Lys), cytoplasmic + 77 tRNA(Phe), cytoplasmic + 75 tRNA(Pro), cytoplasmic + 121 tRNA(Ser), cytoplasmic + 55 tRNA(Thr), cytoplasmic + 85 tRNA(Asp), cytoplasmic + 74 s_1583 + 114 s_1591 + KLMA 40274 peptide  (cytoplasm)

16990. r_KLMA_40302_peptide_translation
   1605 ATP + 3210 H2O + 1605 GTP + 46 Val-tRNA(Val) + 53 Ile-tRNA(Ile) + 65 Leu-tRNA(Leu) + 14 Trp-tRNA(Trp) + 12 Met-tRNA(Met) + 5 Cys-tRNA(Cys) + 21 His-tRNA(His) + 21 Tyr-tRNA(Tyr) + 45 Ala-tRNA(Ala) + 38 Asn-tRNA(Asn) + 16 Gln-tRNA(Gln) + 40 Gly-tRNA(Gly) + 63 Lys-tRNA(Lys) + 23 Phe-tRNA(Phe) + 51 Pro-tRNA(Pro) + 64 Ser-tRNA(Ser) + 40 Thr-tRNA(Thr) + 60 Asp-tRNA(Asp) + 42 s_0428 + 83 s_0748 -> 3210 H+ + 1605 ADP + 3210 phosphate + 1605 GDP + 46 tRNA(Val), cytoplasmic + 53 tRNA(Ile), cytoplasmic + 65 tRNA(Leu), cytoplasmic + 14 tRNA(Trp), cytoplasmic + 12 tRNA(Met), cytoplasmic + 5 tRNA(Cys), cytoplasmic + 21 tRNA(His), cytoplasmic + 21 tRNA(Tyr), cytoplasmic + 45 tRNA(Ala), cytoplasmic + 38 tRNA(Asn), cytoplasmic + 16 tRNA(Gln), cytoplasmic + 40 tRNA(Gly), cytoplasmic + 63 tRNA(Lys), cytoplasmic + 23 tRNA(Phe), cytoplasmic + 51 tRNA(Pro), cytoplasmic + 64 tRNA(Ser), cytoplasmic + 40 tRNA(Thr), cytoplasmic + 60 tRNA(Asp), cytoplasmic + 42 s_1583 + 83 s_1591 + KLMA 40302 peptide  (cytoplasm)

16991. r_KLMA_40328_peptide_translation
   2433 ATP + 4866 H2O + 2433 GTP + 70 Val-tRNA(Val) + 89 Ile-tRNA(Ile) + 137 Leu-tRNA(Leu) + 7 Trp-tRNA(Trp) + 21 Met-tRNA(Met) + 15 Cys-tRNA(Cys) + 18 His-tRNA(His) + 31 Tyr-tRNA(Tyr) + 91 Ala-tRNA(Ala) + 61 Asn-tRNA(Asn) + 41 Gln-tRNA(Gln) + 48 Gly-tRNA(Gly) + 96 Lys-tRNA(Lys) + 47 Phe-tRNA(Phe) + 52 Pro-tRNA(Pro) + 111 Ser-tRNA(Ser) + 68 Thr-tRNA(Thr) + 70 Asp-tRNA(Asp) + 51 s_0428 + 92 s_0748 -> 4866 H+ + 2433 ADP + 4866 phosphate + 2433 GDP + 70 tRNA(Val), cytoplasmic + 89 tRNA(Ile), cytoplasmic + 137 tRNA(Leu), cytoplasmic + 7 tRNA(Trp), cytoplasmic + 21 tRNA(Met), cytoplasmic + 15 tRNA(Cys), cytoplasmic + 18 tRNA(His), cytoplasmic + 31 tRNA(Tyr), cytoplasmic + 91 tRNA(Ala), cytoplasmic + 61 tRNA(Asn), cytoplasmic + 41 tRNA(Gln), cytoplasmic + 48 tRNA(Gly), cytoplasmic + 96 tRNA(Lys), cytoplasmic + 47 tRNA(Phe), cytoplasmic + 52 tRNA(Pro), cytoplasmic + 111 tRNA(Ser), cytoplasmic + 68 tRNA(Thr), cytoplasmic + 70 tRNA(Asp), cytoplasmic + 51 s_1583 + 92 s_1591 + KLMA 40328 peptide  (cytoplasm)

16992. r_KLMA_40369_peptide_translation
   825 ATP + 1650 H2O + 825 GTP + 30 Val-tRNA(Val) + 24 Ile-tRNA(Ile) + 39 Leu-tRNA(Leu) + 7 Trp-tRNA(Trp) + 7 Met-tRNA(Met) + 5 Cys-tRNA(Cys) + 15 His-tRNA(His) + 10 Tyr-tRNA(Tyr) + 14 Ala-tRNA(Ala) + 20 Asn-tRNA(Asn) + 13 Gln-tRNA(Gln) + 26 Gly-tRNA(Gly) + 41 Lys-tRNA(Lys) + 14 Phe-tRNA(Phe) + 9 Pro-tRNA(Pro) + 30 Ser-tRNA(Ser) + 17 Thr-tRNA(Thr) + 27 Asp-tRNA(Asp) + 20 s_0428 + 44 s_0748 -> 1650 H+ + 825 ADP + 1650 phosphate + 825 GDP + 30 tRNA(Val), cytoplasmic + 24 tRNA(Ile), cytoplasmic + 39 tRNA(Leu), cytoplasmic + 7 tRNA(Trp), cytoplasmic + 7 tRNA(Met), cytoplasmic + 5 tRNA(Cys), cytoplasmic + 15 tRNA(His), cytoplasmic + 10 tRNA(Tyr), cytoplasmic + 14 tRNA(Ala), cytoplasmic + 20 tRNA(Asn), cytoplasmic + 13 tRNA(Gln), cytoplasmic + 26 tRNA(Gly), cytoplasmic + 41 tRNA(Lys), cytoplasmic + 14 tRNA(Phe), cytoplasmic + 9 tRNA(Pro), cytoplasmic + 30 tRNA(Ser), cytoplasmic + 17 tRNA(Thr), cytoplasmic + 27 tRNA(Asp), cytoplasmic + 20 s_1583 + 44 s_1591 + KLMA 40369 peptide  (cytoplasm)